Porphyrin and chlorophyll metabolism in Blautia faecis
Subsystem of 871665.38 (emmamglass/ProbioticsAndWomensHealth), a genome-scale metabolic model of Blautia faecis. It holds 38 reactions and 46 genes.
The model file names no subsystems; reactions are grouped by the subsystem or pathway that their identifiers have in BiGG, VMH, KEGG or MetaCyc, so a group may be only a fragment of its pathway.
Gene identifiers with a prefix, such as rix:RO1_12860, appear to be sequence matches in KEGG and can belong to other species.

1. CobT (rxn38087_c), EC 2.4.2.21
   Dimethylbenzimidazole + Nicotinate ribonucleotide ⇌ H+ + Niacin + alpha-Ribazole 5'-phosphate  (cytosol)
   Genes: rix:RO1_12860 or blab:EYS05_14425

2. alpha-ribazole 5-phosphate phosphatase (rxn03150_c), EC 3.1.3.73
   alpha-Ribazole 5'-phosphate + H2O → alpha-Ribazole + Phosphate  (cytosol)
   Genes: rum:CK1_05910 or thep:DYI95_010310 or aar:Acear_0848

3. Cobs (rxn19322_c), EC 2.7.8.26
   Adenosylcobinamide-GDP + alpha-Ribazole ⇌ H+ + GMP + Calomide  (cytosol)
   Genes: rum:CK1_05890

4. Atp:Cob(I)Alamin Co-Beta-Adenosyltransferase (rxn08194_c), EC 2.5.1.17
   Cbl + ATP ⇌ Calomide + Triphosphate  (cytosol)
   Genes: rum:CK1_24400 or tto:Thethe_02117

5. ATP:cobinamide Cobeta-adenosyltransferase (rxn05029_c), EC 2.5.1.17
   Cobinamide + ATP ⇌ Triphosphate + Adenosyl cobinamide  (cytosol)
   Genes: rum:CK1_24400 or tto:Thethe_02117

6. ATP:cob(I)yrinic acid-a,c-diamide Cobeta-adenosyltransferase (rxn03535_c), EC 2.5.1.17
   Cob(I)yrinate diamide + ATP ⇌ Adenosyl cobyrinate diamide + Triphosphate  (cytosol)
   Genes: rum:CK1_24400 or tto:Thethe_02117

7. adenosylcobyric acid synthase (glutamine-hydrolysing) (rxn03540_c), EC 6.3.5.10
   4 H2O + 4 ATP + 4 L-Glutamine + Adenosyl cobyrinate diamide ⇌ Adenosylcobyric acid + 4 ADP + 4 Phosphate + 4 L-Glutamate + 4 H+  (cytosol)
   Genes: blab:EYS05_14750 or mmx:MmarC6_1457

8. Cobyrinate:L-Glutamine Amido-Ligase (Adp-Forming) (rxn06979_c), EC 6.3.5.11
   2 H2O + 2 ATP + 2 L-Glutamine + Cobyrinate ⇌ 2 ADP + 2 Phosphate + 2 L-Glutamate + 2 H+ + Cob(II)yrinate diamide  (cytosol)
   Genes: blab:EYS05_14735

9. rxn06887 (rxn06887_c), EC 6.3.5.9
   2 H2O + 2 ATP + 2 L-Glutamine + Hydrogenobyrinate ⇌ 2 ADP + 2 Phosphate + 2 L-Glutamate + 2 H+ + Hydrogenobyrinate diamide  (cytosol)
   Genes: blab:EYS05_14735

10. Hydrogenobyrinic-Acid-A,C-Diamide:Cobalt Cobalt-Ligase (Adp-Forming) (rxn10476_c), EC 6.6.1.2
   Hydrogenobyrinate diamide + H2O + ATP + Co2+ ⇌ ADP + Phosphate + 5 H+ + Cob(II)yrinate diamide  (cytosol)
   Genes: mpt:Mpe_B0391 or aja:AJAP_07400

11. cob(II)yrinic acid-a,c-diamide:FMN oxidoreductase (rxn11650_c), EC 1.16.8.1
   2 Cob(II)yrinate diamide + FMNH2 ⇌ FMN + 2 H+ + 2 Cob(I)yrinate diamide  (cytosol)
   Genes: ngl:RG1141_CH17090

12. Adenosylcobinamide-Phosphate Synthase (rxn24142_c), EC 6.3.1.10
   (R)-1-Aminopropan-2-yl phosphate + ATP + Adenosylcobyric acid ⇌ Adenosyl cobinamide phosphate + ADP + Phosphate + H+  (cytosol)
   Genes: rum:CK1_06570

13. rxn04413 (rxn04413_c), EC 2.7.1.156
   GTP + Adenosyl cobinamide ⇌ GDP + H+ + Adenosyl cobinamide phosphate  (cytosol)
   Genes: rum:CK1_05900 or rob:CK5_30790

14. Adenosyl cobinamide phosphate guanyltransferase (rxn03537_c), EC 2.7.7.62
   GTP + Adenosyl cobinamide phosphate ⇌ Adenosylcobinamide-GDP + PPi  (cytosol)
   Genes: rum:CK1_05900 or rob:CK5_30790

15. Adenosyl cobinamide kinase (rxn03536_c), EC 2.7.1.156
   Adenosyl cobinamide + ATP ⇌ Adenosyl cobinamide phosphate + ADP + H+  (cytosol)
   Genes: rum:CK1_05900 or rob:CK5_30790

16. adenosylcobyric acid:(R)-1-aminopropan-2-ol ligase (ADP-forming) (rxn05054_c), EC 6.3.1.10
   1-Aminopropan-2-ol + ATP + Adenosylcobyric acid ⇌ ADP + Phosphate + H+ + Adenosyl cobinamide  (cytosol)
   Genes: rum:CK1_06570

17. S-Adenosyl-L-methionine:precorrin-3B C17-methyltransferase (rxn03513_c), EC 2.1.1.131
   Precorrin 3B + S-Adenosyl-L-methionine ⇌ Precorrin 4 + S-Adenosyl-homocysteine + 2 H+  (cytosol)
   Genes: fgo:C4N16_00305 or bhan:CGC63_07885

18. S-Adenosyl-L-Methionine:Cobalt-Precorrin-5B (C1)-Methyltransferase (rxn07587_c), EC 2.1.1.195
   S-Adenosyl-L-methionine + Cobalt-precorrin 5B ⇌ S-Adenosyl-homocysteine + Cobalt-precorrin 6 + H+  (cytosol)
   Genes: pth:PTH_0951 or fpr:FP2_02770 or fpra:CG447_11805 or rum:CK1_06490 or fpa:FPR_29210 or shi:Shel_21220

19. S-adenosyl-L-methionine:precorrin-4 C11 methyltransferase (rxn03514_c), EC 2.1.1.133
   Precorrin 4 + S-Adenosyl-L-methionine ⇌ Precorrin 5 + S-Adenosyl-homocysteine + H+  (cytosol)
   Genes: rob:CK5_23990

20. Precorrin-4 C11-Methyltransferase (rxn30072_c), EC 2.1.1.133
   Cobalt-precorrin 4 + S-Adenosyl-L-methionine ⇌ Cobalt-precorrin 5 + S-Adenosyl-homocysteine  (cytosol)
   Genes: rob:CK5_23990

21. precorrin-3B C17-methyltransferase (rxn04047_c), EC 2.1.1.131
   Cobalt-precorrin 3 + S-Adenosyl-L-methionine ⇌ Cobalt-precorrin 4 + S-Adenosyl-homocysteine + H+  (cytosol)
   Genes: fgo:C4N16_00305 or bhan:CGC63_07885

22. S-Adenosyl-L-methionine:precorrin-4 C20-methyltransferase (rxn02775_c), EC 2.1.1.130
   Precorrin 2 + S-Adenosyl-L-methionine ⇌ Precorrin 3A + S-Adenosyl-homocysteine + H+  (cytosol)
   Genes: blab:EYS05_14710

23. S-adenosyl-L-methionine:cobalt-factor-II C20-methyltransferase (rxn14270_c), EC 2.1.1.151
   S-Adenosyl-L-methionine + Cobalt-precorrin 2 ⇌ Cobalt-factor III + S-Adenosyl-homocysteine + H+  (cytosol)
   Genes: blab:EYS05_14710

24. S-Adenosyl-L-Methionine:1-Precorrin-6Y C5,15-Methyltransferase (C-12-Decarboxylating) (rxn03491_c), EC 2.1.1.132
   Precorrin 6B + 2 S-Adenosyl-L-methionine ⇌ Precorrin 8 + CO2 + 2 S-Adenosyl-homocysteine + 2 H+  (cytosol)
   Genes: blab:EYS05_14730

25. Uroporphyrinogen Methyltransferase (rxn35413_c), EC 2.1.1.107
   2 S-Adenosyl-L-methionine + UroporphyrinogenIII ⇌ 2 S-Adenosyl-homocysteine + H+ + Precorrin 2  (cytosol)
   Genes: byl:A4V09_05640

26. S-Adenosyl-L-methionine:uroporphyrin-III C-methyltransferase (rxn02774_c), EC 1.3.1.76
   NAD + Precorrin 2 ⇌ NADH + 2 H+ + Sirohydrochlorin  (cytosol)
   Genes: blab:EYS05_16625

27. Anaerobic Cobalt Chelatase (rxn37661_c), EC 4.99.1.3
   Co2+ + Sirohydrochlorin ⇌ Cobalt-precorrin 2 + 2 H+  (cytosol)
   Genes: kal:KALB_1452 or rho:RHOM_08995 or rum:CK1_12360 or rum:CK1_20920 or lgo:JCM16774_2166

28. Sirohydrochlorin Ferrochelatase (rxn28987_c), EC 4.99.1.4
   Fe2+ + Sirohydrochlorin ⇌ Siroheme + 2 H+  (cytosol)
   Genes: blab:EYS05_16625

29. Precorrin 8X 11,12-methylmutase (rxn03512_c), EC 5.4.1.2, 5.4.99.61
   3 H+ + Precorrin 8 ⇌ Hydrogenobyrinate  (cytosol)
   Genes: rob:CK5_24070

30. Cobalt-Precorrin5A Hydrolase (rxn30256_c), EC 3.7.1.12
   H2O + Cobalt-precorrin 5 ⇌ H+ + Acetaldehyde + Cobalt-precorrin 5B  (cytosol)
   Genes: blab:EYS05_14720

31. Coproporphyrinogen-Iii:S-Adenosyl-L-Methionine Oxidoreductase(Decarboxylating) (rxn32318_c), EC 1.3.98.3, 1.3.99.22
   CoproporphyrinogenIII + 2 S-Adenosyl-L-methionine ⇌ 2 L-Methionine + ProtoporphyrinogenIX + 2 5'-Deoxyadenosine + 2 CO2  (cytosol)
   Genes: bsm:BSM4216_0988 or blab:EYS05_03035

32. protoporphyrinogen IX:menaquinone oxidoreductase (rxn16331_c), EC 1.3.5.3
   ProtoporphyrinogenIX + 3 mql7 ⇌ Protoporphyrin + 3 Menaquinol  (cytosol)
   Genes: max:MMALV_08240

33. Magnesium-protoporphyrin IX chelatase (rxn38539_c), EC 6.6.1.1
   Mg + Protoporphyrin + H2O + ATP ⇌ Mg-protoporphyrin IX + ADP + Phosphate + 3 H+  (cytosol)
   Genes: stq:Spith_1491

34. (S)-4-Amino-5-oxopentanoate 4,5-aminomutase (rxn38136_c), EC 5.4.3.8
   L-Glutamate1-semialdehyde ⇌ 5-Aminolevulinate  (cytosol)
   Genes: nah:F5544_08375 or rum:CK1_12290

35. 5-Aminolevulinate hydro-lyase(adding 5-aminolevulinate and (rxn28081_c), EC 4.2.1.24
   2 5-Aminolevulinate → Porphobilinogen + 2 H2O + H+  (cytosol)
   Genes: rob:CK5_24640

36. Hydroxymethylbilane hydro-lyase(cyclizing) (rxn31104_c), EC 4.2.1.75
   Hydroxymethylbilane ⇌ UroporphyrinogenIII + H2O  (cytosol)
   Genes: byl:A4V09_05640

37. precorrin-8X methylmutase (rxn04052_c), EC 5.4.1.2, 5.4.99.60
   Cobalt-precorrin 8 ⇌ Cobyrinate + H+  (cytosol)
   Genes: rob:CK5_24070

38. L-threonine-O-3-phosphate carboxy-lyase (rxn04385_c), EC 4.1.1.81
   L-Threonine phosphate + H+ → CO2 + (R)-1-Aminopropan-2-yl phosphate  (cytosol)
   Genes: blab:EYS05_14745 or rob:CK5_14610